staphyloferrin A biosynthesis in an organism or community that the file does not name
Subsystem of B_fragilis_NCTC9343 (cumbof/muODE), a genome-scale metabolic model of an organism or community that the file does not name. It holds 5 reactions and 3 genes.

reaction | equation | compartment | EC | gene rule | PMID
rxn00417_c0: glutamine racemase | L-Glutamine <-> D-Glutamine | cytosol | 5.1.1.10, 5.1.1.1 | NC_003228_3_2040 or NC_003228_3_778 or NC_003228_3_868 | -
rxn00425_c0: serine racemase | L-Serine <-> D-Serine | cytosol | 5.1.1.10, 5.1.1.1 | NC_003228_3_2040 or NC_003228_3_778 or NC_003228_3_868 | -
rxn00472_c0: ornithine racemase | Ornithine <-> D-Ornithine | cytosol | 5.1.1.10, 5.1.1.1 | NC_003228_3_2040 or NC_003228_3_778 or NC_003228_3_868 | -
rxn00652_c0: 2-Amino-3-mercaptopropionic acid racemase | L-Cysteine <-> D-Cysteine | cytosol | 5.1.1.10, 5.1.1.1 | NC_003228_3_2040 or NC_003228_3_778 or NC_003228_3_868 | -
rxn05955_c0: amino-acid racemase | L-Amino acid <-> D-Amino acid | cytosol | 5.1.1.10, 5.1.1.1 | NC_003228_3_2040 or NC_003228_3_778 or NC_003228_3_868 | -

Genes: NC_003228_3_2040, NC_003228_3_778, NC_003228_3_868